One subsystem of Path2Models BMID000000140688, a genome-scale metabolic model of Thermococcus barophilus (strain DSM 11836 / MP): 1 reaction and 1 gene.
The model assigns no subsystems; reactions are grouped by the KEGG pathway of their KEGG reaction, so a group may be only a fragment of its pathway. Arrows are two-way because the pipeline did not curate directions.

1. pyruvate:pyruvate acetaldehydetransferase (decarboxylating), EC 2.2.1.6, 4.1.3.18
   H(+) + 2 pyruvate <-> CO(2) + 2-acetyllactate  (intracellular)
   Genes: MetaCyc_GH3I_1380_MONOMER

Subsystem: C5-Branched dibasic acid metabolism